A KEGG organism pathway
Organism: Haloarcula marismortui ATCC 43049 (Prokaryotes > Archaea > Methanobacteriota > Haloarcula)
The steps and any description are KEGG's general ones. This genome's genes are matched to them by orthology.

[Interactions and regulation (reference wiring, genes placed by orthology)]
* The complex of cheA3 + htr18 group (htr18, htr, htr14, htr15, htr8) + cheW2/cheW1 activates cheY and cheB by phosphorylation.
* cheB inhibits htr18 group by demethylation.
* cheR activates htr18 group by methylation.

[Genes]
* phoD (rrnAC0273): alkaline phosphatase D [K01113; EC 3.1.3.1]
* phoX (rrnAC1509): phosphate ABC transporter phosphate-binding protein [K02040]
* yqgG (rrnAC2149): phosphate ABC transporter binding [K02040]
* ccp (rrnAC1751): cytochrome aa3 controlling protein [K02259; EC 1.17.99.9]
* sacB (rrnAC1478): levansucrase [K00692; EC 2.4.1.10]
* citE2 (rrnB0257): citrate lyase beta chain [K01644; EC 4.1.3.34]
* citG (rrnAC0053): CitG family protein [K05966; EC 2.4.2.52]
* narG (rrnAC1199): nitrate reductase alpha chain [K00370; EC 1.7.5.1, 1.7.99.-]
* narH (rrnAC1200): nitrate reductase beta chain [K00371; EC 1.7.5.1, 1.7.99.-]
* glnB (rrnAC2621): nitrogen regulatory protein P-II [K04751]
* glnA (rrnAC2780): glutamine synthetase [K01915; EC 6.3.1.2]
* atoE (rrnAC1761): short chain fatty acids transporter [K02106]
* aca2 (rrnAC2815): acetyl-coA acetyltransferase [K00626; EC 2.3.1.9]
* yqeF (rrnAC3497): acetyl-coA acetyltransferase [K00626; EC 2.3.1.9]
* aca1 (rrnB0240): acetyl-coA acetyltransferase [K00626; EC 2.3.1.9]
* acaB1 (rrnB0309): 3-ketoacyl-CoA thiolase [K00626; EC 2.3.1.9]
* acaB3 (rrnAC0896): 3-ketoacyl-CoA thiolase [K00626; EC 2.3.1.9]
* acaB2 (rrnB0242): 3-ketoacyl-CoA thiolase [K00626; EC 2.3.1.9]
* cheR (rrnAC2206): chemotaxis protein methyltransferase CheR [K00575; EC 2.1.1.80]
* htr18 (rrnAC2425): MCP domain signal transducer [K03406]
* htr (rrnAC2633): MCP domain signal transducer [K03406]
* htr14 (rrnAC2495): MCP domain signal transducer [K03406]
* htr (rrnAC0013): MCP domain signal transducer [K03406]
* htr18 (rrnAC0701): MCP domain signal transducer [K03406]
* htr15 (rrnAC1752): MCP domain signal transducer [K03406]
* htr (rrnAC2091): MCP domain signal transducer [K03406]
* htr (rrnAC2728): putative HAMP and MCP domain signal transducer [K03406]
* htr (rrnAC3281): MCP domain signal transducer [K03406]
* htr8 (rrnAC0976): MCP domain signal transducer [K03406]
* htr (rrnAC0552): MCP domain signal transducer [K03406]
* cheW2 (rrnAC1484): chemotaxis signal transduction protein CheW [K03408]
* cheW1 (rrnAC2203): chemotaxis protein CheW [K03408]
* cheA3 (rrnAC2205): chemotaxis protein CheA [K03407; EC 2.7.13.3]
* cheY (rrnAC2194): chemotaxis protein CheY [K03413]
* cheB (rrnAC2204): protein-glutamate methylesterase [K03412; EC 3.1.1.61, 3.5.1.44]
* wecB (pNG7011): UDP-N-acetylglucosamine 2-epimerase [K01791; EC 5.1.3.14]
* ugd1 (pNG7012): UDP-glucose 6-dehydrogenase [K02472; EC 1.1.1.336]
* pecE (rrnAC0616): pectinesterase [K01051; EC 3.1.1.11]

This pathway is Two-component system - Haloarcula marismortui ATCC 43049.
KEGG pathway hma02020
Class: Environmental Information Processing > Signal transduction
